Pentose phosphate pathway in Reyranella massiliensis 521
Subsystem of EMBL GEMs Reyranella massiliensis 521, a genome-scale metabolic model of Reyranella massiliensis 521. It holds 11 reactions and 11 genes.
The model file names no subsystems; reactions are grouped by the subsystem or pathway that their identifiers have in BiGG, VMH, KEGG or MetaCyc, so a group may be only a fragment of its pathway.

1. 2-dehydro-3-deoxy-phosphogluconate aldolase (EDA), EC 4.1.2.55
   2-Dehydro-3-deoxy-D-gluconate 6-phosphate → Glyceraldehyde 3-phosphate + Pyruvate  (cytosol)
   Genes: WP_043285284.1

2. Transaldolase (TALA), EC 2.2.1.2
   Glyceraldehyde 3-phosphate + Sedoheptulose 7-phosphate ⇌ D-Erythrose 4-phosphate + D-Fructose 6-phosphate  (cytosol)
   Genes: WP_020697958.1

3. Sedoheptulose 1,7-bisphosphate D-glyceraldehyde-3-phosphate-lyase (FBA3), EC 4.1.2.13
   Sedoheptulose 1,7-bisphosphate ⇌ Dihydroxyacetone phosphate + D-Erythrose 4-phosphate  (cytosol)

4. Transketolase (TKT2), EC 2.2.1.1
   D-Erythrose 4-phosphate + D-Xylulose 5-phosphate ⇌ D-Fructose 6-phosphate + Glyceraldehyde 3-phosphate  (cytosol)
   Genes: WP_020696768.1 or (WP_020694611.1 and WP_086002674.1)

5. Transketolase (TKT1), EC 2.2.1.1
   Alpha-D-Ribose 5-phosphate + D-Xylulose 5-phosphate ⇌ Glyceraldehyde 3-phosphate + Sedoheptulose 7-phosphate  (cytosol)
   Genes: WP_020696768.1 or (WP_020694611.1 and WP_086002674.1)

6. Phosphofructokinase (s7p) (PFK_3), EC 2.7.1.11
   ATP + Sedoheptulose 7-phosphate → ADP + H+ + Sedoheptulose 1,7-bisphosphate  (cytosol)
   Genes: WP_086002671.1

7. G6PDH1, EC 1.1.1.363
   D-Glucose 6-phosphate + Nicotinamide adenine dinucleotide → 6-phospho-D-glucono-1,5-lactone + H+ + Nicotinamide adenine dinucleotide - reduced  (cytosol)

8. 6-phosphogluconolactonase (PGL), EC 3.1.1.31
   6-phospho-D-glucono-1,5-lactone + H2O → 6-Phospho-D-gluconate + H+  (cytosol)
   Genes: WP_020695724.1

9. Phosphogluconate dehydrogenase (GND), EC 1.1.1.44
   6-Phospho-D-gluconate + Nicotinamide adenine dinucleotide phosphate → CO2 + Nicotinamide adenine dinucleotide phosphate - reduced + D-Ribulose 5-phosphate  (cytosol)
   Genes: WP_020695047.1

10. Ribulose 5-phosphate 3-epimerase (RPE), EC 5.1.3.1
   D-Ribulose 5-phosphate ⇌ D-Xylulose 5-phosphate  (cytosol)
   Genes: WP_020699100.1

11. Ribose-5-phosphate isomerase (RPI), EC 5.3.1.6
   Alpha-D-Ribose 5-phosphate ⇌ D-Ribulose 5-phosphate  (cytosol)
   Genes: WP_020695690.1 or WP_020698152.1